EMBL GEMs Prevotella ruminicola 23 Bryant 23: genome-scale metabolic model of Prevotella ruminicola 23 Bryant 23
Built automatically with CarveMe from the RefSeq genome (Machado et al. 2018, PMID 30192979).

The model has 1370 reactions, 1035 metabolites and 526 genes. Metabolites by compartment: cytosol 707, periplasm 166, extracellular space 162.
The model file names no subsystems; reactions are grouped by the subsystem or pathway that their identifiers have in BiGG, VMH, KEGG or MetaCyc, so a group may be only a fragment of its pathway.

Subsystems (reactions, genes):
- Exchange and demand reactions: 163, 0
- Cell Envelope Biosynthesis: 105, 37
- Cofactor and Prosthetic Group Biosynthesis: 100, 76
- Transport, Inner Membrane: 96, 20
- Nucleotide Salvage Pathway: 92, 41
- Alternate Carbon Metabolism: 80, 75
- Glycerophospholipid metabolism: 74, 6
- Transport, Outer Membrane Porin: 66, 3
- Transport: 51, 28
- Transport, extracellular: 43, 19
- Lipopolysaccharide Biosynthesis / Recycling: 42, 17
- Murein Recycling: 27, 13
- Tyrosine, Tryptophan, and Phenylalanine Metabolism: 23, 26
- Purine and Pyrimidine Biosynthesis: 22, 24
- Inorganic Ion Transport and Metabolism: 22, 11
- Arginine and proline metabolism: 20, 14
- Membrane Lipid Metabolism: 19, 7
- Glycolysis / Gluconeogenesis: 19, 24
- Methionine Metabolism: 17, 11
- Transport, Outer Membrane: 14, 2
- Valine, leucine, and isoleucine metabolism: 14, 10
- Reactions with no subsystem: 14, 9
- Folate Metabolism: 12, 8
- Threonine and Lysine Metabolism: 11, 9
- Histidine metabolism: 11, 10
- Murein Biosynthesis: 11, 6
- Cysteine Metabolism: 9, 12
- Amino Acid Metabolism: 8, 7
- Glycine and Serine Metabolism: 8, 8
- Pentose phosphate pathway: 8, 6
- 4 hydroxyphenylacetate catabolism: 7, 2
- Vitamins and Cofactor Biosynthesis: 6, 5
- Xylan Metabolism: 6, 4
- NAD Metabolism: 6, 6
- Alanine and Aspartate Metabolism: 5, 8
- Citric Acid Cycle: 5, 3
- Glutamate metabolism: 5, 7
- Pyruvate metabolism: 4, 9
- Lysine biosynthesis: 4, 3
- Aromatic Compounds Degradation, B Ketoadipate pathway: 4, 1
- Fatty Acid Metabolism: 4, 0
- Central Metabolism: 4, 5
- Galactose metabolism: 4, 2
- Pentose and glucuronate interconversions: 3, 1
- Fatty Acid Degradation: 3, 2
- Riboflavin metabolism: 3, 3
- Nucleotide Metabolism: 3, 3
- Nitrogen metabolism: 3, 2
- Starch metabolism: 3, 2
- Butanoate metabolism: 3, 2
- Oxidative Phosphorylation: 3, 5
- Pyrimidine metabolism: 3, 3
- Fatty acid activation: 3, 2
- Amino acids and related molecules: 3, 3
- Fructose and mannose metabolism: 3, 1
- Mannan Metabolism: 3, 1
- TCA cycle: 3, 2
- Anaplerotic Reactions: 3, 2
- Lipids: 2, 1
- Propanoate metabolism: 2, 3
- Methylglyoxal Metabolism: 2, 2
- Starch and sucrose metabolism: 2, 4
- Aromatic Compound degradation: 2, 0
- Fatty acid synthesis: 2, 0
- Folate biosynthesis: 2, 0
- Glucan Metabolism: 2, 3
- Energy Metabolism: 2, 2
- Laminarine Metabolism: 2, 3
- Biomass and maintenance functions: 2, 3
- Gluconeogenesis: 2, 1
- Glycine, serine, alanine, and threonine metabolism: 2, 2
- Ubiquinone and other terpenoid-quinone biosynthesis: 1, 1
- Aminosugars metabolism: 1, 0
- Nucleotides and nucleic acids: 1, 1
- Nucleotides: 1, 1
- Coenzymes and prosthetic groups: 1, 1
- IMP Biosynthesis: 1, 1
- Tryptophan metabolism: 1, 0
- Cellulose Metabolism: 1, 1
- Alternate Carbon and Nitrogen source, Amines and Polyamines Metabolism: 1, 1
- Purine metabolism: 1, 1
- Pyrimidine catabolism: 1, 1
- Respiratory chain: 1, 2
- Glycine, serine and threonine metabolism: 1, 0
- One carbon pool by folate: 1, 1
- Glyoxylate Metabolism: 1, 1
- Glycogen Metabolism: 1, 1
- Glutathione metabolism: 1, 1
- Tyrosine metabolism: 1, 1
- Carbohydrates and related molecules: 1, 2
- Inositol phosphate metabolism: 1, 1
- Arabinogalactan biosynthesis: 1, 1
- Valine, leucine and isoleucine degradation: 1, 0
- Aromatic Acid Breakdown: 1, 1
- Secondary transporters: 1, 1
- Cofactor Metabolism: 1, 0
- Glycogen and sucrose metabolism: 1, 1
- Alanine, aspartate and glutamate metabolism: 1, 0
- Oxidoreduction of electron transfer metabolites: 1, 0
- FUM transport: 1, 2
- Sulfur metabolism: 1, 0
- Lipopolysaccharide biosynthesis: 1, 1
- Cofactor and Prosthetic Group Metabolism: 1, 2
- Aminosugar metabolism: 1, 1
- Aromatic Compounds Degradation, Toluene Pathway: 1, 0

Biomass reaction Biomass reaction: 0.000215957 10-Formyltetrahydrofolate + 0.497466 L-Alanine + 0.000215957 S-Adenosyl-L-methionine + 0.286451 L-Arginine + 0.233442 L-Asparagine + 0.233442 L-Aspartate + 52.4155 ATP + 0.00504062 Calcium + 0.00504062 Chloride + 0.000557809 Coenzyme A + 9.68419e-05 Co2+ + 0.129292 CTP + 0.000686609 Cu2+ + 0.0886878 L-Cysteine + 0.0253397 DATP + 0.0261638 DCTP + 0.0261638 DGTP + 0.0253397 DTTP + 0.000215957 Flavin adenine dinucleotide oxidized + 0.00650293 Fe2+ + 0.00756142 Fe3+ + 0.254849 L-Glutamine + 0.254849 L-Glutamate + 0.59329 Glycine + 0.208303 GTP + 47.0666 H2O + 0.0917461 L-Histidine + 0.281354 L-Isoleucine + 0.189029 Potassium + 0.436303 L-Leucine + 0.332324 L-Lysine + 0.148832 L-Methionine + 0.00840103 Magnesium + 0.000215957 5,10-Methylenetetrahydrofolate + 0.000669178 Mn2+ + 9.68419e-05 Menaquinol 8 + 0.00177318 Nicotinamide adenine dinucleotide + 0.000432883 Nicotinamide adenine dinucleotide phosphate + 0.179414 L-Phenylalanine + 0.214074 L-Proline + 0.000215957 Pyridoxal 5'-phosphate + 0.000215957 Riboflavin + 0.208977 L-Serine + 0.004201 Sulfate + 0.000215957 5,6,7,8-Tetrahydrofolate + 0.000215957 Thiamine diphosphate + 0.245675 L-Threonine + 0.0550478 L-Tryptophan + 0.133541 L-Tyrosine + 0.0968419 Undecaprenyl-diphospho-N-acetylmuramoyl-(N-acetylglucosamine)-L-ala-D-glu-meso-2,6-diaminopimeloyl-D-ala-D-ala + 0.139553 UTP + 0.409798 L-Valine + 0.000330231 Zinc => 52.2462 ADP + 52.2462 H+ + 52.242 Phosphate + 0.749462 Diphosphate